One subsystem of 2702.148 (emmamglass/Gardnerella_Pangenome), a genome-scale metabolic model of Gardnerella vaginalis: 11 reactions and 13 genes.
The model file names no subsystems; reactions are grouped by the subsystem or pathway that their identifiers have in BiGG, VMH, KEGG or MetaCyc, so a group may be only a fragment of its pathway.
Identifiers like sth:STH483 are KEGG genes, often of other species, which seem to stand in for this genome's matching genes.

1. Coproporphyrinogen-Iii:S-Adenosyl-L-Methionine Oxidoreductase(Decarboxylating), EC 1.3.98.3, 1.3.99.22
   2 S-Adenosyl-L-methionine + CoproporphyrinogenIII ⇌ 2 CO2 + 2 L-Methionine + ProtoporphyrinogenIX + 2 5'-Deoxyadenosine  (cytosol)
   Genes: sth:STH483

2. S-Adenosyl-L-Methionine:Cobalt-Precorrin-5B (C1)-Methyltransferase, EC 2.1.1.195
   Cobalt-precorrin 5B + S-Adenosyl-L-methionine ⇌ Cobalt-precorrin 6 + S-Adenosyl-homocysteine + H+  (cytosol)
   Genes: pth:PTH_0951 or fpra:CG447_11805 or fpa:FPR_29210

3. alpha-ribazole 5-phosphate phosphatase, EC 3.1.3.73
   alpha-Ribazole 5'-phosphate + H2O → alpha-Ribazole + Phosphate  (cytosol)
   Genes: cjk:jk0669

4. (S)-4-Amino-5-oxopentanoate 4,5-aminomutase, EC 5.4.3.8
   L-Glutamate1-semialdehyde ⇌ 5-Aminolevulinate  (cytosol)
   Genes: ckp:ckrop_1905

5. rxn11665
   Mg-Protoporphyrin IX 13-monomethyl ester + H2O + A ⇌ 13(1)-Hydroxy-Mg-protoporphyrin IX 13-monomethyl ester + AH2  (cytosol)
   Genes: cyj:Cyan7822_3999

6. rxn11666
   13(1)-Hydroxy-Mg-protoporphyrin IX 13-monomethyl ester + A ⇌ 13(1)-Oxo-Mg-protoporphyrin IX 13-monomethyl ester + AH2  (cytosol)
   Genes: cyj:Cyan7822_3999

7. rxn11667
   13(1)-Oxo-Mg-protoporphyrin IX 13-monomethyl ester + A ⇌ Divinylprotochlorophyllide + AH2  (cytosol)
   Genes: cyj:Cyan7822_3999

8. Magnesium-protoporphyrin IX chelatase, EC 6.6.1.1
   Mg + Protoporphyrin + H2O + ATP ⇌ Mg-protoporphyrin IX + ADP + Phosphate + 3 H+  (cytosol)
   Genes: mka:MK0192 or ssan:NX02_18490

9. adenosylcobyric acid synthase (glutamine-hydrolysing), EC 6.3.5.10
   Adenosyl cobyrinate diamide + 4 H2O + 4 ATP + 4 L-Glutamine ⇌ Adenosylcobyric acid + 4 ADP + 4 Phosphate + 4 L-Glutamate + 4 H+  (cytosol)
   Genes: lgn:ABM34_00760

10. Glutamate--Trna Ligase, EC 6.1.1.17, 6.1.1.24
   tRNA-Glu + ATP + L-Glutamate ⇌ L-Glutamyl-tRNA-Glu + PPi + AMP + H+  (cytosol)
   Genes: gva:HMPREF0424_0201 or bast:BAST_1520

11. Anaerobic Cobalt Chelatase, EC 4.99.1.3
   Co2+ + Sirohydrochlorin ⇌ Cobalt-precorrin 2 + 2 H+  (cytosol)
   Genes: kal:KALB_1452

Genes: sth:STH483, pth:PTH_0951, fpra:CG447_11805, fpa:FPR_29210, cjk:jk0669, gva:HMPREF0424_0201, bast:BAST_1520, ckp:ckrop_1905, cyj:Cyan7822_3999, mka:MK0192, ssan:NX02_18490, lgn:ABM34_00760, kal:KALB_1452

Subsystem: Porphyrin and chlorophyll metabolism